One subsystem of No description (dengxiao01/model_contorl), a genome-scale metabolic model of Mycobacterium marinum M: 5 reactions and 5 genes.
The model file names no subsystems; reactions are grouped by the subsystem or pathway that their identifiers have in BiGG, VMH, KEGG or MetaCyc, so a group may be only a fragment of its pathway.

reaction | equation | compartment | EC | gene rule | PMID
mnxr100813 | D-erythro-1-(imidazol-4-yl)glycerol 3-phosphate ⇌ 3-(imidazol-4-yl)-2-oxopropyl phosphate + H2O | generic compartment 1 | 4.2.1.19 | hisB;MMAR_2397 | -
mnxr95852 | 3-(imidazol-4-yl)-2-oxopropyl phosphate + L-glutamate ⇌ L-histidinol phosphate + 2-oxoglutarate | generic compartment 1 | 2.6.1.9 | hisC;MMAR_2396 | -
mnxr146119 | 1-(5-phospho-beta-D-ribosyl)-5-[(5-phospho-beta-D-ribosylamino)methylideneamino]imidazole-4-carboxamide ⇌ 1-(5-phospho-beta-D-ribosyl)-5'-AMP + H2O | generic compartment 1 | 3.5.4.19 | hisI;MMAR_2402 | -
mnxr146121 | diphosphate + H(+) + 1-(5-phospho-beta-D-ribosyl)-5'-AMP ⇌ 1-(5-phospho-beta-D-ribosyl)-ATP + H2O | generic compartment 1 | 3.6.1.31 | hisE;MMAR_3104 | -
mnxr188249 | 5-amino-1-(5-phospho-beta-D-ribosyl)imidazole-4-carboxamide + D-erythro-1-(imidazol-4-yl)glycerol 3-phosphate + H(+) + L-glutamate ⇌ 5-[(5-phospho-1-deoxy-D-ribulos-1-ylimino)methylamino]-1-(5-phospho-beta-D-ribosyl)imidazole-4-carboxamide + L-glutamine | generic compartment 1 | 2.4.2.-, 4.1.3.-, 4.3.2.10 | hisF;MMAR_2401 | -

Genes: hisB;MMAR_2397, hisI;MMAR_2402, hisE;MMAR_3104, hisF;MMAR_2401, hisC;MMAR_2396

Subsystem: Histidine metabolism